Transport, extracellular in Mycoplasma hyopneumoniae 7448
Subsystem of AGORA2 Mycoplasma hyopneumoniae 7448, a genome-scale metabolic model of Mycoplasma hyopneumoniae 7448, version 2.01. It holds 137 reactions and 23 genes.
Reactions are grouped by the subsystem they have in other AGORA2 strains.

reaction | equation | compartment | EC | gene rule | PMID
1,2 diacylglycerol transport (extracellular to cytoplasm, n-C18:0) | 1,2-Diacyl-sn-glycerol (dioctadecanoyl, n-C18:0) [extracellular] → 1,2-Diacyl-sn-glycerol (dioctadecanoyl, n-C18:0) [cytoplasm] | several | - | - | -
2-Demethylmenaquinone 8 uptake via ABC transporter | 2-Demethylmenaquinone 8 [extracellular] + ATP [cytoplasm] + H2O [cytoplasm] → 2-Demethylmenaquinone 8 [cytoplasm] + ADP [cytoplasm] + H+ [cytoplasm] + phosphate [cytoplasm] | several | - | - | -
4-aminobenzoic acid transport via proton symport | 4-Aminobenzoate [extracellular] + H+ [extracellular] → 4-Aminobenzoate [cytoplasm] + H+ [cytoplasm] | several | - | - | -
Acetaldehyde Reversible Transport | Acetaldehyde [extracellular] ⇌ Acetaldehyde [cytoplasm] | several | - | - | -
N-Acetyl-D-glucosamine transport via PEP:Pyr PTS | N-acetyl-D-glucosamine [extracellular] + Phosphoenolpyruvate [cytoplasm] → N-acetyl-D-glucosamine 6-phosphate(2-) [cytoplasm] + Pyruvate [cytoplasm] | several | 2.7.1.69 | MHP7448_RS02575 and unknown gene and (MHP7448_RS03100 or MHP7448_RS03305) and (MHP7448_RS03100 or MHP7448_RS03305) | -
Transport of Pyruvate Reversible via Proton Symport | H+ [extracellular] + Pyruvate [extracellular] ⇌ H+ [cytoplasm] + Pyruvate [cytoplasm] | several | - | - | -
acetate transporter | Acetate [extracellular] ⇌ Acetate [cytoplasm] | several | - | - | -
adenine transport in via proton symport | Adenine [extracellular] + H+ [extracellular] → Adenine [cytoplasm] + H+ [cytoplasm] | several | - | - | -
adenosine transport in via proton symport | Adenosine [extracellular] + H+ [extracellular] → Adenosine [cytoplasm] + H+ [cytoplasm] | several | - | - | -
Adenosylcobalamin transport via ABC system | Adenosylcobalamin [extracellular] + ATP [cytoplasm] + H2O [cytoplasm] → Adenosylcobalamin [cytoplasm] + ADP [cytoplasm] + H+ [cytoplasm] + phosphate [cytoplasm] | several | - | - | -
2-oxoglutarate reversible transport via symport | 2-Oxoglutarate [extracellular] + H+ [extracellular] ⇌ 2-Oxoglutarate [cytoplasm] + H+ [cytoplasm] | several | - | - | -
L-alanyl-L-aspartate transport via ABC system | L-alanyl-L-aspartate [extracellular] + ATP [cytoplasm] + H2O [cytoplasm] → ADP [cytoplasm] + L-alanyl-L-aspartate [cytoplasm] + H+ [cytoplasm] + phosphate [cytoplasm] | several | - | MHP7448_RS01165 or MHP7448_RS02730 or MHP7448_RS01170 or MHP7448_RS01185 | -
L-alanyl-L-glutamine transport via ABC system | L-alanyl-L-glutamine [extracellular] + ATP [cytoplasm] + H2O [cytoplasm] → ADP [cytoplasm] + L-alanyl-L-glutamine [cytoplasm] + H+ [cytoplasm] + phosphate [cytoplasm] | several | - | MHP7448_RS01165 or MHP7448_RS02730 or MHP7448_RS01170 or MHP7448_RS01185 | -
L-alanyl-L-glutamate transport via ABC system | L-alanyl-L-glutamate [extracellular] + ATP [cytoplasm] + H2O [cytoplasm] → ADP [cytoplasm] + L-alanyl-L-glutamate [cytoplasm] + H+ [cytoplasm] + phosphate [cytoplasm] | several | - | MHP7448_RS02730 or MHP7448_RS01165 or MHP7448_RS01170 or MHP7448_RS01185 | -
L-alanylglycine transport via ABC system | L-alanylglycine [extracellular] + ATP [cytoplasm] + H2O [cytoplasm] → ADP [cytoplasm] + L-alanylglycine [cytoplasm] + H+ [cytoplasm] + phosphate [cytoplasm] | several | - | MHP7448_RS01165 or MHP7448_RS02730 or MHP7448_RS01170 or MHP7448_RS01185 | -
L-alanyl-L-histidine transport via ABC system | L-alanyl-L-histidine [extracellular] + ATP [cytoplasm] + H2O [cytoplasm] → ADP [cytoplasm] + L-alanyl-L-histidine [cytoplasm] + H+ [cytoplasm] + phosphate [cytoplasm] | several | - | MHP7448_RS01165 or MHP7448_RS02730 or MHP7448_RS01170 or MHP7448_RS01185 | -
L-alanyl-L-leucine transport via ABC system | L-alanyl-L-leucine [extracellular] + ATP [cytoplasm] + H2O [cytoplasm] → ADP [cytoplasm] + L-alanyl-L-leucine [cytoplasm] + H+ [cytoplasm] + phosphate [cytoplasm] | several | - | MHP7448_RS02730 or MHP7448_RS01165 or MHP7448_RS01170 or MHP7448_RS01185 | -
L-alanyl-L-threonine transport via ABC system | L-alanyl-L-threonine [extracellular] + ATP [cytoplasm] + H2O [cytoplasm] → ADP [cytoplasm] + L-alanyl-L-threonine [cytoplasm] + H+ [cytoplasm] + phosphate [cytoplasm] | several | - | MHP7448_RS01165 or MHP7448_RS02730 or MHP7448_RS01170 or MHP7448_RS01185 | -
L-Alanine Reversible Transport via Proton Symport | L-alanine [extracellular] + H+ [extracellular] ⇌ L-alanine [cytoplasm] + H+ [cytoplasm] | several | - | - | -
arbutin transport via PEP:Pyr PTS | Arbutin [extracellular] + Phosphoenolpyruvate [cytoplasm] → Arbutin 6-phosphate [cytoplasm] + Pyruvate [cytoplasm] | several | - | MHP7448_RS02575 and unknown genes | -
L-arabinose transport via ABC system | L-arabinose [extracellular] + ATP [cytoplasm] + H2O [cytoplasm] → ADP [cytoplasm] + L-arabinose [cytoplasm] + H+ [cytoplasm] + phosphate [cytoplasm] | several | 3.6.3.17 | MHP7448_RS02035 | -
L arginine transport in via proton symport | L-arginine [extracellular] + H+ [extracellular] → L-arginine [cytoplasm] + H+ [cytoplasm] | several | - | - | -
L-asparagine reversible transport via proton symport | L-asparagine [extracellular] + H+ [extracellular] ⇌ L-asparagine [cytoplasm] + H+ [cytoplasm] | several | - | - | -
L-aspartate reversible transport via proton symport | L-aspartate [extracellular] + H+ [extracellular] ⇌ L-aspartate [cytoplasm] + H+ [cytoplasm] | several | - | - | -
Calcium transport via proton antiport, irreversible | calcium(2+) [extracellular] + H+ [cytoplasm] → calcium(2+) [cytoplasm] + H+ [extracellular] | several | - | - | -
Cobinamide transport via ABC system | ATP [cytoplasm] + Cobinamide [extracellular] + H2O [cytoplasm] → ADP [cytoplasm] + Cobinamide [cytoplasm] + H+ [cytoplasm] + phosphate [cytoplasm] | several | 3.6.3.33 | - | -
L-cysteinylglycine transport via ABC system | ATP [cytoplasm] + L-cysteinylglycine [extracellular] + H2O [cytoplasm] → ADP [cytoplasm] + L-cysteinylglycine [cytoplasm] + H+ [cytoplasm] + phosphate [cytoplasm] | several | - | MHP7448_RS01165 or MHP7448_RS02730 or MHP7448_RS01170 or MHP7448_RS01185 | -
Cholesterol uptake (extracellular) | cholesterol [extracellular] → cholesterol [cytoplasm] | several | - | - | -
CO2 Transporter via Diffusion | CO2 [extracellular] ⇌ CO2 [cytoplasm] | several | - | - | -
CoA transporter | CoA [extracellular] → CoA [cytoplasm] | several | - | - | -
cobalt transport in/out via permease (no H+) | Co2+ [cytoplasm] ⇌ Co2+ [extracellular] | several | - | - | -
chromate transport out via proton antiport | chromate [cytoplasm] + H+ [extracellular] ⇌ chromate [extracellular] + H+ [cytoplasm] | several | - | MHP7448_RS00825 or MHP7448_RS00820 | -
L-cysteine reversible transport via proton symport | L-cysteine [extracellular] + H+ [extracellular] ⇌ L-cysteine [cytoplasm] + H+ [cytoplasm] | several | - | - | -
Copper transport via ABC system | ATP [cytoplasm] + Cu2+ [extracellular] + H2O [cytoplasm] → ADP [cytoplasm] + Cu2+ [cytoplasm] + H+ [cytoplasm] + phosphate [cytoplasm] | several | 3.6.3.4 | - | -
M-diaminopimelic acid ABC transport | meso-2,6-Diaminoheptanedioate [extracellular] + ATP [cytoplasm] + H2O [cytoplasm] → meso-2,6-Diaminoheptanedioate [cytoplasm] + ADP [cytoplasm] + H+ [cytoplasm] + phosphate [cytoplasm] | several | - | - | -
deoxycytidine transport in via proton symport reversible | Deoxycytidine [extracellular] + H+ [extracellular] ⇌ Deoxycytidine [cytoplasm] + H+ [cytoplasm] | several | - | - | -
Gemcitabine (2,2-difluorodeoxycytidine) Purine nucleoside ABC transporter | ATP [cytoplasm] + Gemcitabine [extracellular] + H2O [cytoplasm] → ADP [cytoplasm] + Gemcitabine [cytoplasm] + H+ [cytoplasm] + phosphate [cytoplasm] | several | - | - | -
2,2-Difluorodeoxyuridine export | 2,2-Difluorodeoxyuridine [cytoplasm] → 2,2-Difluorodeoxyuridine [extracellular] | several | - | - | -
Deoxyribose transport via ABC system | ATP [cytoplasm] + 2-deoxy-D-ribose [extracellular] + H2O [cytoplasm] → ADP [cytoplasm] + 2-deoxy-D-ribose [cytoplasm] + H+ [cytoplasm] + phosphate [cytoplasm] | several | - | MHP7448_RS02790 and unknown gene and MHP7448_RS03280 and unknown gene | -
dTTP irreversible uniport | dTTP [cytoplasm] → dTTP [extracellular] | several | - | - | -
Ethanolamine transport in via proton symport | Ethanolamine [extracellular] + H+ [extracellular] → Ethanolamine [cytoplasm] + H+ [cytoplasm] | several | - | - | -
iron (II) transport via ABC system | ATP [cytoplasm] + Fe2+ [extracellular] + H2O [cytoplasm] → ADP [cytoplasm] + Fe2+ [cytoplasm] + H+ [cytoplasm] + phosphate [cytoplasm] | several | - | - | -
iron (III) transport via ABC system | ATP [cytoplasm] + Fe3+ [extracellular] + H2O [cytoplasm] → ADP [cytoplasm] + Fe3+ [cytoplasm] + H+ [cytoplasm] + phosphate [cytoplasm] | several | 3.6.3.30 | - | -
formate transport via diffusion | Formate [extracellular] ⇌ Formate [cytoplasm] | several | - | - | -
D-fructose transport via PEP:Pyr PTS | D-Fructose [extracellular] + Phosphoenolpyruvate [cytoplasm] → D-Fructose 1-phosphate [cytoplasm] + Pyruvate [cytoplasm] | several | - | unknown genes and MHP7448_RS02575 and unknown gene | -
fumarate reversible transport via symport | Fumarate [extracellular] + H+ [extracellular] ⇌ Fumarate [cytoplasm] + H+ [cytoplasm] | several | - | - | -
Galactitol transport via PEP:Pyr PTS | galactitol [extracellular] + Phosphoenolpyruvate [cytoplasm] → Galactitol 1-phosphate [cytoplasm] + Pyruvate [cytoplasm] | several | - | unknown genes and MHP7448_RS02575 | -
D-glucosamine transport via PEP:Pyr PTS | D-Glucosamine [extracellular] + Phosphoenolpyruvate [cytoplasm] → D-Glucosamine 6-phosphate [cytoplasm] + Pyruvate [cytoplasm] | several | - | MHP7448_RS02575 and unknown gene | -
D-glucose transport via ABC system | ATP [cytoplasm] + D-glucose [extracellular] + H2O [cytoplasm] → ADP [cytoplasm] + D-glucose [cytoplasm] + H+ [cytoplasm] + phosphate [cytoplasm] | several | 3.6.3.17 | MHP7448_RS02035 | -
D-glucose transport via PEP:Pyr PTS | D-glucose [extracellular] + Phosphoenolpyruvate [cytoplasm] → D-Glucose 6-phosphate [cytoplasm] + Pyruvate [cytoplasm] | several | - | unknown gene and MHP7448_RS02575 and unknown genes | -
L-glutamine reversible transport via proton symport | L-glutamine [extracellular] + H+ [extracellular] ⇌ L-glutamine [cytoplasm] + H+ [cytoplasm] | several | - | - | -
L-glutamate transport via proton symport, reversible | L-glutamate [extracellular] + H+ [extracellular] ⇌ L-glutamate [cytoplasm] + H+ [cytoplasm] | several | - | - | -
Glycyl-L-asparagine transport via ABC system | ATP [cytoplasm] + Glycyl-L-asparagine [extracellular] + H2O [cytoplasm] → ADP [cytoplasm] + Glycyl-L-asparagine [cytoplasm] + H+ [cytoplasm] + phosphate [cytoplasm] | several | - | MHP7448_RS01165 or MHP7448_RS02730 or MHP7448_RS01170 or MHP7448_RS01185 | -
Glycyl-L-aspartate transport via ABC system | ATP [cytoplasm] + Glycyl-L-aspartate [extracellular] + H2O [cytoplasm] → ADP [cytoplasm] + Glycyl-L-aspartate [cytoplasm] + H+ [cytoplasm] + phosphate [cytoplasm] | several | - | MHP7448_RS02730 or MHP7448_RS01165 or MHP7448_RS01170 or MHP7448_RS01185 | -
Gly-Cys ABC transporter | ATP [cytoplasm] + Gly-Cys [extracellular] + H2O [cytoplasm] → ADP [cytoplasm] + Gly-Cys [cytoplasm] + H+ [cytoplasm] + phosphate [cytoplasm] | several | - | MHP7448_RS01165 or MHP7448_RS02730 or MHP7448_RS01170 or MHP7448_RS01185 | -
Glycerol Transport via Channel | Glycerol [cytoplasm] ⇌ Glycerol [extracellular] | several | - | MHP7448_RS01980 | -
Glycyl-L-glutamine transport via ABC system | ATP [cytoplasm] + Glycyl-L-glutamine [extracellular] + H2O [cytoplasm] → ADP [cytoplasm] + Glycyl-L-glutamine [cytoplasm] + H+ [cytoplasm] + phosphate [cytoplasm] | several | - | MHP7448_RS01165 or MHP7448_RS02730 or MHP7448_RS01170 or MHP7448_RS01185 | -
Glycyl-L-glutamate transport via ABC system | ATP [cytoplasm] + Glycyl-L-glutamate [extracellular] + H2O [cytoplasm] → ADP [cytoplasm] + Glycyl-L-glutamate [cytoplasm] + H+ [cytoplasm] + phosphate [cytoplasm] | several | - | MHP7448_RS02730 or MHP7448_RS01165 or MHP7448_RS01170 or MHP7448_RS01185 | -
Transport of Glycylleucine by the Apical Pept1 Amino Acid Transporters | Glycylleucine [extracellular] + H+ [extracellular] → Glycylleucine [cytoplasm] + H+ [cytoplasm] | several | - | MHP7448_RS01165 or MHP7448_RS02730 or MHP7448_RS01170 or MHP7448_RS01185 | -
Glycyl-L-methionine transport via ABC system | ATP [cytoplasm] + Glycyl-L-methionine [extracellular] + H2O [cytoplasm] → ADP [cytoplasm] + Glycyl-L-methionine [cytoplasm] + H+ [cytoplasm] + phosphate [cytoplasm] | several | - | MHP7448_RS02730 or MHP7448_RS01165 or MHP7448_RS01170 or MHP7448_RS01185 | -
Glycyl-L-phenylalanine transport via ABC system | ATP [cytoplasm] + Glycylphenylalanine [extracellular] + H2O [cytoplasm] → ADP [cytoplasm] + Glycylphenylalanine [cytoplasm] + H+ [cytoplasm] + phosphate [cytoplasm] | several | - | MHP7448_RS02730 or MHP7448_RS01165 or MHP7448_RS01170 or MHP7448_RS01185 | -
Glycyl-L-proline transport via ABC system | ATP [cytoplasm] + Glycylproline [extracellular] + H2O [cytoplasm] → ADP [cytoplasm] + Glycylproline [cytoplasm] + H+ [cytoplasm] + phosphate [cytoplasm] | several | - | MHP7448_RS02730 or MHP7448_RS01165 or MHP7448_RS01170 or MHP7448_RS01185 | -
Glycyl-L-tyrosine transport via ABC system | ATP [cytoplasm] + Glycyl-L-tyrosine [extracellular] + H2O [cytoplasm] → ADP [cytoplasm] + Glycyl-L-tyrosine [cytoplasm] + H+ [cytoplasm] + phosphate [cytoplasm] | several | - | MHP7448_RS02730 or MHP7448_RS01165 or MHP7448_RS01170 or MHP7448_RS01185 | -
oxidized glutathione irreversible uniport | Oxidized glutathione [extracellular] → Oxidized glutathione [cytoplasm] | several | - | - | -
Nucleoside transport (GTP) irreversible | GTP [extracellular] → GTP [cytoplasm] | several | - | - | -
guanine transport in via proton symport | Guanine [extracellular] + H+ [extracellular] → Guanine [cytoplasm] + H+ [cytoplasm] | several | - | - | -
H2O Transport via Diffusion | H2O [extracellular] ⇌ H2O [cytoplasm] | several | - | - | -
h2s transport (diffusion) | Hydrogen sulfide [extracellular] ⇌ Hydrogen sulfide [cytoplasm] | several | - | - | -
Heme transport via ABC system | ATP [cytoplasm] + H2O [cytoplasm] + Protoheme [extracellular] → ADP [cytoplasm] + H+ [cytoplasm] + Protoheme [cytoplasm] + phosphate [cytoplasm] | several | 3.6.3.41 | - | -
L-histidine reversible transport via proton symport | H+ [extracellular] + L-histidine [extracellular] ⇌ H+ [cytoplasm] + L-histidine [cytoplasm] | several | - | - | -
Hypoxanthine Transport | Hypoxanthine [extracellular] ⇌ Hypoxanthine [cytoplasm] | several | - | - | -
L-isoleucine reversible transport via proton symport | H+ [extracellular] + L-isoleucine [extracellular] ⇌ H+ [cytoplasm] + L-isoleucine [cytoplasm] | several | - | - | -
inosine transport in via proton symport, irreversible | H+ [extracellular] + Inosine [extracellular] → H+ [cytoplasm] + Inosine [cytoplasm] | several | - | - | -
Lanosterol transport | lanosterol [extracellular] ⇌ lanosterol [cytoplasm] | several | - | - | -
L-leucine reversible transport via proton symport | H+ [extracellular] + L-leucine [extracellular] ⇌ H+ [cytoplasm] + L-leucine [cytoplasm] | several | - | - | -
L-lysine transport via ABC system | ATP [cytoplasm] + H2O [cytoplasm] + L-lysine [extracellular] → ADP [cytoplasm] + H+ [cytoplasm] + L-lysine [cytoplasm] + phosphate [cytoplasm] | several | 3.6.3.21 | - | -
L-lactate reversible transport in via proton symport irreversible | H+ [extracellular] + L-lactate [extracellular] → H+ [cytoplasm] + L-lactate [cytoplasm] | several | - | - | -
maltose transport via ABC system | ATP [cytoplasm] + H2O [cytoplasm] + Maltose [extracellular] → ADP [cytoplasm] + H+ [cytoplasm] + Maltose [cytoplasm] + phosphate [cytoplasm] | several | 3.6.3.19 | MHP7448_RS02035 | -
maltose transport via PEP:Pyr PTS | Maltose [extracellular] + Phosphoenolpyruvate [cytoplasm] → Maltose 6-phosphate [cytoplasm] + Pyruvate [cytoplasm] | several | - | unknown genes and MHP7448_RS02575 and unknown gene | -
D-mannose transport via PEP:Pyr PTS | D-Mannose [extracellular] + Phosphoenolpyruvate [cytoplasm] → D-Mannose 6-phosphate [cytoplasm] + Pyruvate [cytoplasm] | several | - | unknown genes and MHP7448_RS02575 and unknown genes | -
L-methionyl-L-alanine transport via ABC system | ATP [cytoplasm] + H2O [cytoplasm] + L-methionyl-L-alanine [extracellular] → ADP [cytoplasm] + H+ [cytoplasm] + L-methionyl-L-alanine [cytoplasm] + phosphate [cytoplasm] | several | - | MHP7448_RS02730 or MHP7448_RS01165 or MHP7448_RS01170 or MHP7448_RS01185 | -
L-methionine reversible transport via proton symport | H+ [extracellular] + L-methionine [extracellular] ⇌ H+ [cytoplasm] + L-methionine [cytoplasm] | several | - | - | -
Menaquinone secretion (menaquinone 7) | Menaquinone 7 [extracellular] → Menaquinone 7 [cytoplasm] | several | - | - | -
Menaquinone Secretion/ Uptake (Menaquinone 8) | Menaquinone 8 [cytoplasm] ⇌ Menaquinone 8 [extracellular] | several | - | - | -
mannitol transport via PEP:Pyr PTS | D-Mannitol [extracellular] + Phosphoenolpyruvate [cytoplasm] → D-Mannitol 1-phosphate [cytoplasm] + Pyruvate [cytoplasm] | several | - | unknown genes and MHP7448_RS02575 and unknown genes | -
manganese transport in via proton symport | H+ [extracellular] + Mn2+ [extracellular] → H+ [cytoplasm] + Mn2+ [cytoplasm] | several | - | - | -
Nicotinic acid transport by proton symport reversible | H+ [cytoplasm] + Nicotinate [cytoplasm] ⇌ H+ [extracellular] + Nicotinate [extracellular] | several | - | - | -
NADP transporter | NADP+ [extracellular] → NADP+ [cytoplasm] | several | - | - | -
Nicotinamide transport by proton symport reversible | H+ [cytoplasm] + Nicotinamide [cytoplasm] ⇌ H+ [extracellular] + Nicotinamide [extracellular] | several | - | - | -
Transport of Ammonium ion | Ammonium [extracellular] ⇌ Ammonium [cytoplasm] | several | 3.2.1.18 | - | -
O2 transport in via diffusion | O2 [extracellular] → O2 [cytoplasm] | several | - | - | -
Octadecanoate transport via proton symport | H+ [extracellular] + octadecanoate (n-C18:0) [extracellular] → H+ [cytoplasm] + octadecanoate (n-C18:0) [cytoplasm] | several | - | - | -
Fatty Acid Transport via Diffusion | octadecanoate (n-C18:0) [extracellular] ⇌ octadecanoate (n-C18:0) [cytoplasm] | several | - | - | -
Fatty Acid Transport via Diffusion | octadecenoate (n-C18:1) [extracellular] ⇌ octadecenoate (n-C18:1) [cytoplasm] | several | - | - | -
orntithine reversible transport in via proton symport | H+ [extracellular] + Ornithine [extracellular] ⇌ H+ [cytoplasm] + Ornithine [cytoplasm] | several | - | - | -
Orotate Transporter | H+ [extracellular] + Orotate [extracellular] → H+ [cytoplasm] + Orotate [cytoplasm] | several | - | - | -
L-phenylalanine reversible transport via proton symport | H+ [extracellular] + L-phenylalanine [extracellular] ⇌ H+ [cytoplasm] + L-phenylalanine [cytoplasm] | several | - | - | -
phosphate transport via ABC system | ATP [cytoplasm] + H2O [cytoplasm] + phosphate [extracellular] → ADP [cytoplasm] + H+ [cytoplasm] + 2 phosphate [cytoplasm] | several | 3.6.3.27 | - | -
Pantothenate transport via ECF transporter | ATP [cytoplasm] + H2O [cytoplasm] + (R)-Pantothenate [extracellular] → ADP [cytoplasm] + H+ [cytoplasm] + phosphate [cytoplasm] + (R)-Pantothenate [cytoplasm] | several | - | - | -
L-Proline Reversible Transport via Proton Symport | H+ [extracellular] + L-proline [extracellular] ⇌ H+ [cytoplasm] + L-proline [cytoplasm] | several | - | - | -
Putrescine-ABC transport | ATP [cytoplasm] + H2O [cytoplasm] + Putrescine [extracellular] → ADP [cytoplasm] + H+ [cytoplasm] + phosphate [cytoplasm] + Putrescine [cytoplasm] | several | 3.6.3.31 | MHP7448_RS02930 and unknown gene and MHP7448_RS02925 and MHP7448_RS02935 and unknown genes | -
Pyridoxamine transport via ECF transporter | ATP [cytoplasm] + H2O [cytoplasm] + Pyridoxamine [extracellular] → ADP [cytoplasm] + H+ [cytoplasm] + phosphate [cytoplasm] + Pyridoxamine [cytoplasm] | several | - | - | -
Pyridoxine transport via ECF transporter | ATP [cytoplasm] + H2O [cytoplasm] + Pyridoxine [extracellular] → ADP [cytoplasm] + H+ [cytoplasm] + phosphate [cytoplasm] + Pyridoxine [cytoplasm] | several | - | - | -
Pyridoxal transport via ECF transporter | ATP [cytoplasm] + H2O [cytoplasm] + Pyridoxal [extracellular] → ADP [cytoplasm] + H+ [cytoplasm] + phosphate [cytoplasm] + Pyridoxal [cytoplasm] | several | - | - | -
Ubiquinone-8 uptake via ABC transporter | ATP [cytoplasm] + H2O [cytoplasm] + Ubiquinone-8 [extracellular] → ADP [cytoplasm] + H+ [cytoplasm] + phosphate [cytoplasm] + Ubiquinone-8 [cytoplasm] | several | - | - | -
riboflavin transport in via proton symport reversible | H+ [extracellular] + Riboflavin [extracellular] ⇌ H+ [cytoplasm] + Riboflavin [cytoplasm] | several | - | - | -
salicin transport via PEP:Pyr PTS | Phosphoenolpyruvate [cytoplasm] + Salicin [extracellular] → Pyruvate [cytoplasm] + Salicin 6-phosphate [cytoplasm] | several | - | unknown genes and MHP7448_RS02575 | -
D sorbitol transport via PEPPyr PTS | Phosphoenolpyruvate [cytoplasm] + D-glucitol [extracellular] → Pyruvate [cytoplasm] + D-Sorbitol 6-phosphate [cytoplasm] | several | - | MHP7448_RS02575 and unknown genes | -
L-serine reversible transport via proton symport | H+ [extracellular] + L-serine [extracellular] ⇌ H+ [cytoplasm] + L-serine [cytoplasm] | several | - | - | -
Siroheme transport via ABC system | ATP [cytoplasm] + H2O [cytoplasm] + Siroheme [extracellular] → ADP [cytoplasm] + H+ [cytoplasm] + phosphate [cytoplasm] + Siroheme [cytoplasm] | several | - | - | -
sulfate transport in via proton symport | H+ [extracellular] + sulfate [extracellular] ⇌ H+ [cytoplasm] + sulfate [cytoplasm] | several | - | - | -
spermidine transport via ABC system | ATP [cytoplasm] + H2O [cytoplasm] + Spermidine [extracellular] → ADP [cytoplasm] + H+ [cytoplasm] + phosphate [cytoplasm] + Spermidine [cytoplasm] | several | 3.6.3.31 | unknown genes and MHP7448_RS02935 and MHP7448_RS02925 and unknown gene and MHP7448_RS02930 | -
succinate transport via proton symport | H+ [extracellular] + Succinate [extracellular] ⇌ H+ [cytoplasm] + Succinate [cytoplasm] | several | - | - | -
sucrose transport via PEP:Pyr PTS | Phosphoenolpyruvate [cytoplasm] + Sucrose [extracellular] → Pyruvate [cytoplasm] + Sucrose 6-phosphate [cytoplasm] | several | 2.7.1.69 | unknown genes and MHP7448_RS02575 and unknown gene | -
Thymidine Transport in via Proton Symport Reversible | H+ [extracellular] + Thymidine [extracellular] ⇌ H+ [cytoplasm] + Thymidine [cytoplasm] | several | - | - | -
Thiamin monophosphate transport in via proton symport, irreversible | H+ [extracellular] + Thiamin monophosphate [extracellular] ⇌ H+ [cytoplasm] + Thiamin monophosphate [cytoplasm] | several | - | - | -
thiamine transport via ABC system | ATP [cytoplasm] + H2O [cytoplasm] + Thiamin [extracellular] → ADP [cytoplasm] + H+ [cytoplasm] + phosphate [cytoplasm] + Thiamin [cytoplasm] | several | - | - | -
L-threonine reversible transport via proton symport | H+ [extracellular] + L-threonine [extracellular] ⇌ H+ [cytoplasm] + L-threonine [cytoplasm] | several | - | - | -
trehalose transport via PEP:Pyr PTS | Phosphoenolpyruvate [cytoplasm] + Trehalose [extracellular] → Pyruvate [cytoplasm] + alpha,alpha-Trehalose 6-phosphate [cytoplasm] | several | 2.7.1.69 | unknown genes and MHP7448_RS02575 | -
L-tryptophan reversible transport via proton symport | H+ [extracellular] + L-tryptophan [extracellular] ⇌ H+ [cytoplasm] + L-tryptophan [cytoplasm] | several | - | - | -
L-tyrosine reversible transport via proton symport | H+ [extracellular] + L-tyrosine [extracellular] ⇌ H+ [cytoplasm] + L-tyrosine [cytoplasm] | several | - | - | -
uracil transport in via proton symport | H+ [extracellular] + uracil [extracellular] → H+ [cytoplasm] + uracil [cytoplasm] | several | - | - | -
L-valine reversible transport via proton symport | H+ [extracellular] + L-valine [extracellular] ⇌ H+ [cytoplasm] + L-valine [cytoplasm] | several | - | - | -
xanthine transport in via proton symport | H+ [extracellular] + Xanthine [extracellular] → H+ [cytoplasm] + Xanthine [cytoplasm] | several | - | - | -
D-xylose transport via ABC system | ATP [cytoplasm] + H2O [cytoplasm] + aldehydo-D-xylose [extracellular] → ADP [cytoplasm] + H+ [cytoplasm] + phosphate [cytoplasm] + aldehydo-D-xylose [cytoplasm] | several | - | unknown gene and MHP7448_RS02785 and unknown gene | -
Diffusion | Pyridoxal 5-phosphate [extracellular] ⇌ Pyridoxal 5-phosphate [cytoplasm] | several | - | - | -
Active Transport | Citrate [extracellular] + H+ [extracellular] ⇌ Citrate [cytoplasm] + H+ [cytoplasm] | several | - | - | -
Major Facilitator(MFS) TCDB:2.A.1.14.6 | Chloride [extracellular] ⇌ Chloride [cytoplasm] | several | - | - | -
Folate Transport by ABCa11 | ATP [cytoplasm] + Folate [cytoplasm] + H2O [cytoplasm] → ADP [cytoplasm] + Folate [extracellular] + H+ [cytoplasm] + phosphate [cytoplasm] | several | - | 262722.5.293_27.peg or 262722.5.294_27.peg or 262722.5.760_25.peg | -
Folate Transport via Proton Symport | Folate [extracellular] + H+ [extracellular] ⇌ Folate [cytoplasm] + H+ [cytoplasm] | several | - | - | -
potassium transport via uniport reversible (facilitated diffusion) | potassium [extracellular] ⇌ potassium [cytoplasm] | several | - | - | -
potassium proton antiporter irreversible | H+ [extracellular] + potassium [cytoplasm] → H+ [cytoplasm] + potassium [extracellular] | several | - | MHP7448_RS02960 or MHP7448_RS02955 | -
Zinc transport out via antiport | H+ [extracellular] + potassium [extracellular] + Zinc [cytoplasm] ⇌ H+ [cytoplasm] + potassium [cytoplasm] + Zinc [extracellular] | several | - | - | -
magnesium transport via ABC system | ATP [cytoplasm] + H2O [cytoplasm] + magnesium [extracellular] → ADP [cytoplasm] + H+ [cytoplasm] + magnesium [cytoplasm] + phosphate [cytoplasm] | several | 3.6.3.2 | - | -
magnesium transport in/out via permease (no H+) | magnesium [cytoplasm] ⇌ magnesium [extracellular] | several | - | WP_044272553.1 | -
D-ribose transport out via ABC system | ATP [cytoplasm] + H2O [cytoplasm] + D-ribose [cytoplasm] → ADP [cytoplasm] + H+ [cytoplasm] + phosphate [cytoplasm] + D-ribose [extracellular] | several | - | unknown gene and MHP7448_RS02790 and unknown gene and MHP7448_RS03280 | -
D-ribose transport via ABC system | ATP [cytoplasm] + H2O [cytoplasm] + D-ribose [extracellular] → ADP [cytoplasm] + H+ [cytoplasm] + phosphate [cytoplasm] + D-ribose [cytoplasm] | several | 3.6.3.17 | MHP7448_RS03280 and unknown gene and MHP7448_RS02790 and unknown gene | -

Genes: MHP7448_RS02575, MHP7448_RS03100, MHP7448_RS03305, MHP7448_RS01165, MHP7448_RS02730, MHP7448_RS01170, MHP7448_RS01185, MHP7448_RS02035, MHP7448_RS00825, MHP7448_RS00820, MHP7448_RS02790, MHP7448_RS03280, 262722.5.293_27.peg, 262722.5.294_27.peg, 262722.5.760_25.peg, MHP7448_RS01980, MHP7448_RS02960, MHP7448_RS02955, WP_044272553.1, MHP7448_RS02930, MHP7448_RS02925, MHP7448_RS02935, MHP7448_RS02785